Organism: Homo sapiens
Category: Metabolite Pathway / Metabolic

## Summary
A triglyceride (TG, triacylglycerol, TAG, or triacylglyceride) is an ester derived from glycerol and three fatty acids. Triglycerides are the main constituents of body fat in humans and other animals, as well as vegetable fat. They are also present in the blood to enable the bidirectional transference of adipose fat and blood glucose from the liver, and are a major component of human skin oils. (Wikipedia) De novo biosynthesis of triglycerides is also known as the phosphatidic acid pathway, and it is mainly associated with the liver and adipose tissue. All membrane-localized enzymes are coloured dark green in the image. First, dihydroxyacetone phosphate (or glycerone phosphate) from glycolysis is used by the cytosolic enzyme glycerol-3-phosphate dehydrogenase [NAD(+)] to synthesize sn-glycerol 3-phosphate. Second, the mitochondrial outer membrane enzyme glycerol-3-phosphate acyltransferase esterifies an acyl-group to the sn-1 position of sn-glycerol 3-phosphate to form 1-acyl-sn-glycerol 3-phosphate (lysophosphatidic acid or LPA). The next three steps are localized to the endoplasmic reticulum membrane. The enzyme 1-acyl-sn-glycerol-3-phosphate acyltransferase converts LPA into phosphatidic acid (1,2-diacyl-sn-glycerol 3-phosphate) by esterifying an acyl-group to the sn-2 position of the glycerol backbone. Next, magnesium-dependent phosphatidate phosphatase catalyzes the conversion of phosphatidic acid into diacylglycerol. Last, the enzyme diacylglycerol O-acyltransferase synthesizes triacylglycerol from diacylglycerol and a fatty acyl-CoA.

## Reactions and transport
1. NADH + Dihydroxyacetone phosphate + Hydrogen Ion => NAD + Glycerol 3-phosphate; catalysed by Glycerol-3-phosphate dehydrogenase [NAD(+)], cytoplasmic (GPD1)
2. Palmitoleyl-CoA + Glycerol 3-phosphate => Coenzyme A + LPA(16:1(9Z)/0:0); catalysed by Glycerol-3-phosphate acyltransferase 1, mitochondrial (GPAM)
3. LPA(16:1(9Z)/0:0) + Tetradecanoyl-CoA => Coenzyme A + PA(16:1(9Z)/14:0); catalysed by 1-acyl-sn-glycerol-3-phosphate acyltransferase alpha (AGPAT1)
4. Water + PA(16:1(9Z)/14:0) => DG(16:1(9Z)/14:0/0:0) + Phosphate; catalysed by Phosphatidate phosphatase LPIN1 (LPIN1)
5. Eicosapentaenoyl-CoA + DG(16:1(9Z)/14:0/0:0) => Coenzyme A + TG(16:1(9Z)/14:0/20:5(5Z,8Z,11Z,14Z,17Z)); catalysed by Diacylglycerol O-acyltransferase 1 (DGAT1)

## Linked pathways
Glycolysis via Dihydroxyacetone phosphate

## Proteins
Glycerol-3-phosphate acyltransferase 1, mitochondrial (GPAM, Q9HCL2); Glycerol-3-phosphate dehydrogenase [NAD(+)], cytoplasmic (GPD1, P21695); 1-acyl-sn-glycerol-3-phosphate acyltransferase alpha (AGPAT1, Q99943); Diacylglycerol O-acyltransferase 1 (DGAT1, O75907); Phosphatidate phosphatase LPIN1 (LPIN1, Q14693)

## Metabolites
Coenzyme A; DG(16:1(9Z)/14:0/0:0); Dihydroxyacetone phosphate; Eicosapentaenoyl-CoA; Glycerol 3-phosphate; Hydrogen Ion; LPA(16:1(9Z)/0:0); NAD; NADH; PA(16:1(9Z)/14:0); Palmitoleyl-CoA; Phosphate; TG(16:1(9Z)/14:0/20:5(5Z,8Z,11Z,14Z,17Z)); Tetradecanoyl-CoA; Water

## References
PMID 18238778, PMID 21873652, PMID 16214399, PMID 8944226, PMID 24549054, PMID 7772607, PMID 14702039, PMID 17974005

Pathway: De Novo Triacylglycerol Biosynthesis TG(16:1(9Z)/14:0/20:5(5Z,8Z,11Z,14Z,17Z)) (SMP0021192, PW022067)